One subsystem of KBase model GCF_001606005.1, a genome-scale metabolic model of Brevibacterium linens: 4 reactions and 5 genes.
The model file names no subsystems; reactions are grouped by the subsystem or pathway that their identifiers have in BiGG, VMH, KEGG or MetaCyc, so a group may be only a fragment of its pathway.

reaction | equation | compartment | EC | gene rule | PMID
Na+/Proline-L symporter | L-Proline [extracellular space] + Na+ [extracellular space] <-> L-Proline [cytosol] + Na+ [cytosol] | several | - | A2T55_RS06080 | -
L-lactate reversible transport via proton symport | H+ [extracellular space] + L-Lactate [extracellular space] <-> H+ [cytosol] + L-Lactate [cytosol] | several | - | A2T55_RS15870 and A2T55_RS10315 and A2T55_RS11575 | -
L-lysine reversible transport via proton symport | L-Lysine [extracellular space] + H+ [extracellular space] <-> L-Lysine [cytosol] + H+ [cytosol] | several | - | A2T55_RS07575 | -
calcium transport in/out via proton antiporter | Ca2+ [extracellular space] + H+ [cytosol] -> Ca2+ [cytosol] + H+ [extracellular space] | several | 2.A.19.-.- | - | -

Genes: A2T55_RS06080, A2T55_RS15870, A2T55_RS10315, A2T55_RS11575, A2T55_RS07575

Subsystem: Transport, extracellular